Alternate Carbon Metabolism in Escherichia coli str. K-12 substr. MG1655
Subsystem of iCH360red (marco-corrao/iCH360), a genome-scale metabolic model of Escherichia coli str. K-12 substr. MG1655. It holds 7 reactions and 10 genes.
The model file names no subsystems; reactions are grouped by the subsystem or pathway that their identifiers have in BiGG, VMH, KEGG or MetaCyc, so a group may be only a fragment of its pathway.

1. Ribokinase, EC 2.7.1.15
   ATP + D-Ribose => ADP + H+ + Alpha-D-Ribose 5-phosphate  (cytosol)
   Genes: rbsK

2. Xylose isomerase, EC 5.3.1.5
   D-Xylose <=> D-Xylulose  (cytosol)
   Genes: xylA

3. Xylulokinase, EC 2.7.1.17
   ATP + D-Xylulose => ADP + H+ + D-Xylulose 5-phosphate  (cytosol)
   Genes: xylB or araB

4. Gluconokinase, EC 2.7.1.12
   ATP + D-Gluconate => 6-Phospho-D-gluconate + ADP + H+  (cytosol)
   Genes: gntK or idnK

5. Glycerol kinase, EC 2.7.1.30
   ATP + Glycerol => ADP + Glycerol 3-phosphate + H+  (cytosol)
   Genes: glpK

6. Glycerol-3-phosphatase, EC 3.1.3.2, 3.1.3.21
   Glycerol 3-phosphate + H2O => Glycerol + Phosphate  (cytosol)
   Genes: ybiV or hxpA

7. Glycerol-3-phosphate dehydrogenase (NADP), EC 1.1.1.94
   Glycerol 3-phosphate + Nicotinamide adenine dinucleotide phosphate <=> Dihydroxyacetone phosphate + H+ + Nicotinamide adenine dinucleotide phosphate - reduced  (cytosol)
   Genes: gpsA